AGORA2 Salmonella enterica subsp enterica serovar Montevideo str 42N: Propanoate metabolism
Organism: Salmonella enterica subsp enterica serovar Montevideo str 42N
16 reactions and 36 genes.

- (S)-propane-1,2-diol -> H2O + Propanal in the cytosol. S Propane 1 2 diol dehydratase (EC 4.2.1.28), encoded by (WP_001256896.1 or SEEM42N_RS31490) or (WP_001090597.1 or SEEM42N_RS31480) or (SEEM42N_RS31485 or WP_000405048.1). MetaNetX MNXR7633.
- 2-Hydroxybutyrate + NAD+ <-> 2-Oxobutanoate + H+ + NADH in the cytosol. 2-Hydroxybutyrate:NAD+ Oxidoreductase (EC 1.1.1.27), encoded by SEEM42N_RS38310. Rhea 36374; KEGG R01000; MetaNetX MNXR94796.
- 2-Oxobutanoate + CoA -> Formate + Propanoyl-CoA in the cytosol. 2-Oxobutanoate formate lyase (EC 2.3.1.54), encoded by (SEEM42N_RS27120 or SEEM42N_RS32850 or SEEM42N_RS33775) or SEEM42N_RS27120. MetaNetX MNXR3938.
- H2O + Oxaloacetate + Propanoyl-CoA -> 2-methylcitrate(3-) + CoA + H+ in the cytosol. 2-Methylcitrate Synthase (EC 2.3.3.5), encoded by (WP_000618637.1 or SEEM42N_RS25190) or SEEM42N_RS32780. Rhea 23783; KEGG R00931; MetaNetX MNXR101417.
- 2-methylcitrate(3-) -> (Z)-but-2-ene-1,2,3-tricarboxylate + H2O in the cytosol. 2-methylcitrate dehydratase (EC 4.2.1.79), encoded by SEEM42N_RS25195 or WP_000107081.1. MetaNetX MNXR33677.
- (Z)-but-2-ene-1,2,3-tricarboxylate + H2O -> (2S,3R)-3-hydroxybutane-1,2,3-tricarboxylate in the cytosol. 2-methylisocitrate dehydratase (EC 4.2.1.99), no gene assigned.
- (2S,3R)-3-hydroxybutane-1,2,3-tricarboxylate <-> Pyruvate + Succinate in the cytosol. methylisocitrate lyase (EC 4.1.3.30), encoded by WP_000052223.1 or SEEM42N_RS30255. MetaNetX MNXR3442.
- Malonyl-CoA + Pyruvate <-> Acetyl-CoA + Oxaloacetate in the cytosol. Malonyl CoA pyruvate carboxytransferase, encoded by SEEM42N_RS43085. MetaNetX MNXR14578.
- (S)-methylmalonyl-CoA(5-) + Pyruvate <-> Oxaloacetate + Propanoyl-CoA in the cytosol. S 2 Methyl 3 oxopropanoyl CoA pyruvate carboxyltransferase, encoded by SEEM42N_RS43085. MetaNetX MNXR84576.
- phosphate + Propanoyl-CoA -> CoA + Propanoyl phosphate in the cytosol. Phosphate acetyltransferase (EC 2.3.1.8), encoded by WP_000086690.1 or WP_000582917.1 or SEEM42N_RS24810. MetaNetX MNXR4501.
- ADP + Propanoyl phosphate <-> ATP + Propionate in the cytosol. Propionate kinase (EC 2.7.2.1), encoded by (SEEM42N_RS24815 or SEEM42N_RS27115 or WP_000095689.1) or (SEEM42N_RS27115 or WP_000120647.1) or SEEM42N_RS31405 or (WP_000120647.1 or SEEM42N_RS27115). MetaNetX MNXR4375.
- ATP + CoA + Propionate -> ADP + phosphate + Propanoyl-CoA in the cytosol. Acetate Coenzyme A Ligase (ADP-Forming) (EC 6.2.1.13), encoded by (SEEM42N_RS31680 or WP_000083873.1) and (SEEM42N_RS25200 or WP_000010208.1). MetaNetX MNXR95221.
- ATP + CoA + Propionate -> AMP + Propanoyl-CoA + Diphosphate in the cytosol. Acetyl Coenzyme A Synthase (Propionate) (EC 6.2.1.17), encoded by SEEM42N_RS25200 or WP_000010208.1. MetaNetX MNXR95222.
- 3-hydroxypropionate + NAD+ <-> H+ + 3-oxopropanoate + NADH in the cytosol. 3-Hydroxypropionate Dehydrogenase (EC 1.1.1.59), encoded by SEEM42N_RS29665. MetaNetX MNXR161.
- CoA + 3-oxopropanoate + NADP+ <-> H+ + Malonyl-CoA + NADPH in the cytosol. 3-Oxopropanoate:NADP+ oxidoreductase (decarboxylating, CoA-acetylating), encoded by WP_001289141.1 or SEEM42N_RS44205 or WP_000799940.1. MetaNetX MNXR8994.
- Acetoacetate + ATP + CoA -> Acetoacetyl-CoA + AMP + Diphosphate in the cytosol. Acetoacetyl Coenzyme A:Acetate Coa-Transferase (EC 6.2.1.16), encoded by (WP_000758418.1 or SEEM42N_RS39515) and unknown gene. Rhea 16120; KEGG R01357; MetaNetX MNXR95136.

Genes: WP_001256896.1, SEEM42N_RS31490, WP_001090597.1, SEEM42N_RS31480, SEEM42N_RS31485, WP_000405048.1, SEEM42N_RS38310, SEEM42N_RS29665, WP_000758418.1, SEEM42N_RS39515, SEEM42N_RS31680, WP_000083873.1, SEEM42N_RS25200, WP_000010208.1, SEEM42N_RS43085, SEEM42N_RS25195, WP_000107081.1, WP_000052223.1, SEEM42N_RS30255, WP_000618637.1, SEEM42N_RS25190, SEEM42N_RS32780, WP_001289141.1, SEEM42N_RS44205, WP_000799940.1, SEEM42N_RS27120, SEEM42N_RS32850, SEEM42N_RS33775, SEEM42N_RS24815, SEEM42N_RS27115, WP_000095689.1, WP_000120647.1, SEEM42N_RS31405, WP_000086690.1, WP_000582917.1, SEEM42N_RS24810